# Cardiolipin Biosynthesis CL(i-12:0/14:0/16:0/i-19:0) (SMP0675718)

Organism: Rattus norvegicus
Category: Metabolite Pathway / Metabolic
Propagated by homology from SMP0230957

## Description
Cardiolipin (CL) is an important component of the inner mitochondrial membrane where it constitutes about 20% of the total lipid composition. It is essential for the optimal function of numerous enzymes that are involved in mitochondrial energy metabolism (Wikipedia). Cardiolipin biosynthesis occurs mainly in the mitochondria, but there also exists an alternative synthesis route for CDP-diacylglycerol that takes place in the endoplasmic reticulum. This second route may supplement this pathway. All membrane-localized enzymes are coloured dark green in the image. First, dihydroxyacetone phosphate (or glycerone phosphate) from glycolysis is used by the cytosolic enzyme glycerol-3-phosphate dehydrogenase [NAD(+)] to synthesize sn-glycerol 3-phosphate. Second, the mitochondrial outer membrane enzyme glycerol-3-phosphate acyltransferase esterifies an acyl-group to the sn-1 position of sn-glycerol 3-phosphate to form 1-acyl-sn-glycerol 3-phosphate (lysophosphatidic acid or LPA). Third, the enzyme 1-acyl-sn-glycerol-3-phosphate acyltransferase converts LPA into phosphatidic acid (PA or 1,2-diacyl-sn-glycerol 3-phosphate) by esterifying an acyl-group to the sn-2 position of the glycerol backbone. PA is then transferred to the inner mitochondrial membrane to continue cardiolipin synthesis. Fourth, magnesium-dependent phosphatidate cytidylyltransferase catalyzes the conversion of PA into CDP-diacylglycerol. Fifth, CDP-diacylglycerol--glycerol-3-phosphate 3-phosphatidyltransferase synthesizes phosphatidylglycerophosphate (PGP). Sixth, phosphatidylglycerophosphatase and protein-tyrosine phosphatase dephosphorylates PGP to form phosphatidylglycerol (PG). Last, cardiolipin synthase catalyzes the synthesis of cardiolipin by transferring a phosphatidyl group from a second CDP-diacylglycerol to PG. It requires a divalent metal cation cofactor.

## References
PMID 15057822, PMID 22673903, PMID 15489334, PMID 15632090